One subsystem of Generated by homology with MetaCyc database (JunGeng/Microbiota-D3), a genome-scale metabolic model of Blautia obeum ATCC 29174: 3 reactions and 3 genes.

1. fructokinase;ATP:D-fructose 6-phosphotransferase;manno(fructo)kinase, EC 2.7.1.4
   ATP + beta-D-fructofuranose → ADP + beta-D-fructofuranose 6-phosphate + H+  (system)
   Genes: NQ503_RS10830 [WP_005422194.1]

2. phosphohexose isomerase;phosphoglucose isomerase;glucose-6-phosphate isomerase;Glucose-6-phosphate isomerase;glucose 6-phosphate isomerase, EC 5.3.1.9
   D-glucose-6-phosphate ⇌ beta-D-fructofuranose 6-phosphate  (system)
   Genes: NQ503_RS16345 [WP_005426165.1]

3. phosphoglucomutase;alpha-phosphoglucomutase, EC 5.4.2.2
   alpha-D-glucopyranose 1-phosphate ⇌ D-glucose-6-phosphate  (system)
   Genes: NQ503_RS12345 [WP_005428677.1]

Subsystem: sucrose degradation II (sucrose synthase)